# Oxidative Phosphorylation (SMP0441291)

Organism: Mesorhizobium loti MAFF303099
Category: Metabolite Pathway / Metabolic
Propagated by homology from SMP0000936

## Description
The process of oxidative phosphorylation involves multiple interactions of ubiquinone with succinic acid, resulting in a fumaric acid and ubiquinol. Ubiquinone interacts with succinic acid through a succinate:quinone oxidoreductase resulting in a fumaric acid an ubiquinol. This enzyme has various cofactors, ferroheme b, 2FE-2S, FAD, and 3Fe-4S iron-sulfur cluster. Then 2 ubiquinol interact with oxygen and 4 hydrogen ion through a cytochrome bd-I terminal oxidase resulting in a 4 hydrogen ion transferred into the periplasmic space, 2 water returned into the cytoplasm and 2 ubiquinone, which stay in the inner membrane. The ubiquinone interacts with succinic acid through a succinate:quinone oxidoreductase resulting in a fumaric acid an ubiquinol. Then 2 ubiquinol interacts with oxygen and 4 hydrogen ion through a cytochrome bd-II terminal oxidase resulting in a 4 hydrogen ion transferred into the periplasmic space, 2 water returned into the cytoplasm and 2 ubiquinone, which stay in the inner membrane. The ubiquinone interacts with succinic acid through a succinate:quinone oxidoreductase resulting in a fumaric acid an ubiquinol. The 2 ubiquinol interact with oxygen and 8 hydrogen ion through a cytochrome bo terminal oxidase resulting in a 8 hydrogen ion transferred into the periplasmic space, 2 water returned into the cytoplasm and 2 ubiquinone, which stays in the inner membrane. The ubiquinone then interacts with 5 hydrogen ion through a NADH dependent ubiquinone oxidoreductase I resulting in NAD, hydrogen ion released into the periplasmic space and an ubiquinol. The ubiquinol is then processed reacting with oxygen, and 4 hydrogen through a ion cytochrome bd-I terminal oxidase resulting in 4 hydrogen ions released into the periplasmic space, 2 water molecules into the cytoplasm and 2 ubiquinones. The ubiquinone then interacts with 5 hydrogen ion through a NADH dependent ubiquinone oxidoreductase I resulting in NAD, hydrogen ion released into the periplasmic space and an ubiquinol. The 2 ubiquinol interact with oxygen and 8 hydrogen ion through a cytochrome bo terminal oxidase resulting in a 8 hydrogen ion transferred into the periplasmic space, 2 water returned into the cytoplasm and 2 ubiquinone, which stays in the inner membrane.